iEco1335_W3110 (cslavenc/allofbiologyateth): Glyoxylate Metabolism
Organism: an organism or community that the file does not name
4 reactions and 4 genes.

1. glyoxalate carboligase, EC 4.1.1.47
   2 Glyoxylate + H+ → 2-Hydroxy-3-oxopropanoate + CO2  (cytosol)
   Genes: ECK0500

2. glycerate kinase, EC 2.7.1.31
   (R)-Glycerate + ATP → ADP + H+ + 3-Phospho-D-glycerate  (cytosol)
   Genes: ECK0507

3. Glycolate dehydrogenase (NAD)
   Nicotinamide adenine dinucleotide - reduced + Glyoxylate + H+ → Glycolate + Nicotinamide adenine dinucleotide  (cytosol)
   Genes: (ECK3540) or (ECK1019)

4. Glycolate dehydrogenase (NADP), EC 1.1.1.26
   Glyoxylate + H+ + Nicotinamide adenine dinucleotide phosphate - reduced → Glycolate + Nicotinamide adenine dinucleotide phosphate  (cytosol)
   Genes: (ECK1019) or (ECK3540)

Genes: ECK0500, ECK0507, ECK3540, ECK1019